Lactobacillus gallinarum strain An153 (Tjmoutinho/Lactobacillus): Exchange and demand reactions
Organism: Lactobacillus gallinarum
91 reactions.

Boundary reactions, extracellular, both ways: H+; L-methionine R-oxide; Pb; Glycine; L-alanylglycine; ala-L-Thr-L; ala-L-glu-L; Salicin; Cd2+; GLUM; D-Fructose; Glycerol-3-phosphate; H2O; Cu2+; D-Mannitol; Cys-Gly; L-Arginine; Ornithine; Maltose; Glycerol; Gly-Met; Phosphate; L-Methionine; Zn2+; ala-L-asp-L; Sucrose; Dulcose; Gly-Phe; D-Serine; L-Glutamate; GABA; L-Serine; D-Methionine; N-Acetyl-D-glucosamine; Gly-Cys; Ursin; XAN; Gly-Gln; Riboflavin; Amylotriose; Sorbitol; D-Alanine; Mg; D-Mannose; Gly-Tyr; fe3; Na+; Co2+; L-Methionine S-oxide; Hg2+; Ala-Leu; gly-asp-L; D-Glucose; TRHL; HYXN; gly-pro-L; Maltohexaose; Gly-Leu; O2; gly-glu-L; Ala-Gln; Uracil; L-Glutamine; met-L-ala-L; gly-asn-L; K+; Ala-His; Thiamin; CELB; CO2; meso-2,6-Diaminopimelate; Sulfate; L-Tryptophan; L-Isoleucine; Guanosine; Heme; Cobinamide; CoA; Mn2+; Ca2+; Folate; Adenosine; L-Valine; L-Lysine; Spermidine; ocdca; Putrescine; Cl-; Menaquinone 7; NADP.

Boundary reactions, cytosol, both ways: Biomass.